Streptomycin biosynthesis in Bacteroides fragilis CL03T12C07
Subsystem of 997879.7 (emmamglass/PATHGENN), a genome-scale metabolic model of Bacteroides fragilis CL03T12C07. It holds 7 reactions and 28 genes.
The model file names no subsystems; reactions are grouped by the subsystem or pathway that their identifiers have in BiGG, VMH, KEGG or MetaCyc, so a group may be only a fragment of its pathway.
Gene identifiers with a prefix, such as bvu:BVU_2402, appear to be sequence matches in KEGG and can belong to other species.

1. Dttp:Alpha-D-Glucose-1-Phosphate Thymidylyltransferase (rxn33715_c), EC 2.7.7.24
   Glucose-1-phosphate + TTP <=> dTDPglucose + PPi  (cytosol)
   Genes: bvu:BVU_2402 or bfa:Bfae_28250 or xyl:ET495_09035 or bfr:BF2583 or btho:Btheta7330_01880 or bfs:BF9343_0968 or bfs:BF9343_1475 or bfr:BF3712

2. Dtdp-Glucose 4,6-Dehydratase (rxn33182_c), EC 4.2.1.46
   dTDPglucose => H2O + dTDP-4-oxo-6-deoxy-D-glucose  (cytosol)
   Genes: bfr:BF0807 or pru:PRU_0173 or bfs:BF9343_3411

3. dTDP-4-dehydro-6-deoxy-D-glucose 3,5-epimerase (rxn02000_c), EC 5.1.3.13
   dTDP-4-oxo-6-deoxy-D-glucose <=> dTDP-4-oxo-L-rhamnose  (cytosol)
   Genes: bfg:BF638R_0781 or bfr:BF2296 or bvu:BVU_2403 or bfs:BF9343_0969

4. Dtdp-4-Dehydrorhamnose Reductase (rxn32259_c), EC 1.1.1.133
   NADPH + dTDP-4-oxo-L-rhamnose + H+ <=> NADP + dTDP-rhamnose  (cytosol)
   Genes: bfs:BF9343_2162 or bfb:VU15_07845 or bfg:BF638R_3753 or bfr:BF1310 or bdh:GV66_14255

5. Hexokinase (rxn34232_c), EC 2.7.1.1, 2.7.1.2
   D-Glucose + ATP <=> D-glucose-6-phosphate + ADP + H+  (cytosol)
   Genes: bon:A361_20835 or myl:C3E77_01360 or bfr:BF0562 or bfr:BF2523

6. Myo-Inositol-1(Or 4)-Monophosphatase (rxn28001_c), EC 3.1.3.25
   Inositol 3-phosphate + H2O => Phosphate + L-Inositol  (cytosol)
   Genes: bfr:BF4389 or eat:EAT1b_2794

7. myo-Inositol:NAD+ 2-oxidoreductase (rxn00879_c), EC 1.1.1.18
   NAD + L-Inositol <=> 2-Inosose + NADH + H+  (cytosol)
   Genes: muh:HYN43_022425 or saci:Sinac_5086

Genes: bfs:BF9343_2162, bfb:VU15_07845, bfg:BF638R_3753, bfr:BF1310, bdh:GV66_14255, bvu:BVU_2402, bfa:Bfae_28250, xyl:ET495_09035, bfr:BF2583, btho:Btheta7330_01880, bfs:BF9343_0968, bfs:BF9343_1475, bfr:BF3712, bon:A361_20835, myl:C3E77_01360, bfr:BF0562, bfr:BF2523, bfg:BF638R_0781, bfr:BF2296, bvu:BVU_2403, bfs:BF9343_0969, bfr:BF0807, pru:PRU_0173, bfs:BF9343_3411, bfr:BF4389, eat:EAT1b_2794, muh:HYN43_022425, saci:Sinac_5086